Path2Models BMID000000140234: Valine, leucine and isoleucine degradation
Organism: Variovorax paradoxus (strain S110)
36 reactions and 75 genes.
The model assigns no subsystems; reactions are grouped by the KEGG pathway of their KEGG reaction, so a group may be only a fragment of its pathway. Arrows are two-way because the pipeline did not curate directions.

reaction | equation | compartment | EC | gene rule | PMID
succinyl-CoA:acetoacetate CoA-transferase | acetoacetate + succinyl-CoA(5-) ⇌ acetoacetyl-CoA(4-) + succinate(2-) | intracellular | 2.8.3.5 | Vapar_3261 or Vapar_3262 | -
Acetyl-CoA:acetyl-CoA C-acetyltransferase | CoA + acetoacetyl-CoA(4-) ⇌ 2 acetyl-CoA(4-) | intracellular | 2.3.1.16, 2.3.1.9 | Vapar_0445 or Vapar_0843 or Vapar_1841 or Vapar_2023 or Vapar_2923 or Vapar_4732 or Vapar_5341 or Vapar_5357 or Vapar_5670 or Vapar_5873 | -
(S)-3-hydroxy-3-methylglutaryl-CoA acetoacetate-lyase (acetyl-CoA-forming) | acetoacetate + acetyl-CoA(4-) ⇌ (3S)-3-hydroxy-3-methylglutaryl-CoA(5-) | intracellular | 4.1.3.4 | Vapar_0455 or Vapar_1756 or Vapar_2773 or Vapar_3267 or Vapar_4710 | -
(S)-3-Hydroxy-3-methylglutaryl-CoA hydro-lyase (trans-3-methylglutaconyl-CoA-forming) | H2O + 3-methylglutaconyl-CoA ⇌ (3S)-3-hydroxy-3-methylglutaryl-CoA(5-) | intracellular | 4.2.1.18 | Vapar_4721 | -
acetyl-CoA:propanoyl-CoA 2-C-acetyltransferase | CoA + 2-methylacetoacetyl-CoA(4-) ⇌ acetyl-CoA(4-) + propionyl-CoA(4-) | intracellular | 2.3.1.16, 2.3.1.9 | Vapar_0814 or Vapar_3455 | -
Propanoyl-CoA:carbon-dioxide ligase (ADP-forming) | H(+) + (S)-methylmalonyl-CoA(5-) + ADP + phosphate ⇌ ATP + bicarbonate + propionyl-CoA(4-) | intracellular | 6.4.1.3 | Vapar_2130 or Vapar_2131 | -
3-Methylcrotonoyl-CoA:carbon-dioxide ligase (ADP-forming) | H(+) + ADP + phosphate + 3-methylglutaconyl-CoA ⇌ ATP + 3-methylbut-2-enoyl-CoA + bicarbonate | intracellular | 6.4.1.4 | Vapar_4719 or Vapar_4722 | -
3-Hydroxyisopentyl-CoA hydro-lyase | H2O + 3-methylbut-2-enoyl-CoA ⇌ 3-hydroxyisovaleryl-CoA | intracellular | 4.2.1.17 | Vapar_1778 or Vapar_3643 or Vapar_4646 or Vapar_5498 or Vapar_5872 or Vapar_5874 | -
3-methylbutanoyl-CoA:(acceptor) 2,3-oxidoreductase | H(+) + isovaleryl-CoA + FAD ⇌ H(+) + FADH2 + 3-methylbut-2-enoyl-CoA | intracellular | 1.3.8.4, 1.3.8.7, 1.3.99.10, 1.3.99.3 | Vapar_4724 or Vapar_0443 or Vapar_1312 or Vapar_2628 or Vapar_4712 or Vapar_5041 or Vapar_5772 or Vapar_6158 or Vapar_6219 | -
(S)-Methylmalonate semialdehyde:NAD+ oxidoreductase (CoA-propanoylating) | CoA + NAD(+) + (S)-methylmalonate semialdehyde ⇌ NADH(2-) + CO(2) + propionyl-CoA(4-) | intracellular | 1.2.1.27 | Vapar_3257 or Vapar_3271 | -
R07603 | 2 H(+) + (S)-3-methyl-2-oxovalerate + Thiamine diphosphate ⇌ CO(2) + 2-Methyl-1-hydroxybutyl-TPP | intracellular | 1.2.4.4 | Vapar_1010 or Vapar_1011 or Vapar_1012 or Vapar_2165 or Vapar_2173 or Vapar_5336 | -
R07604 | H(+) + [Dihydrolipoyllysine-residue (2-methylpropanoyl)transferase] S-(2-methylbutanoyl)dihydrolipoyllysine + Thiamine diphosphate ⇌ 2-Methyl-1-hydroxybutyl-TPP + Enzyme N6-(lipoyl)lysine | intracellular | 1.2.4.4 | Vapar_1010 or Vapar_1011 or Vapar_1012 or Vapar_2165 or Vapar_2173 or Vapar_5336 | -
enzyme N6-(dihydrolipoyl)lysine:NAD+ oxidoreductase | H(+) + NADH(2-) + Enzyme N6-(lipoyl)lysine ⇌ dihydrolipoylprotein + NAD(+) | intracellular | 1.8.1.4 | Vapar_2165 or Vapar_2173 or Vapar_5336 or Vapar_2171 or Vapar_2172 or Vapar_5477 or Vapar_5478 or Vapar_1010 or Vapar_1011 or Vapar_1012 or Vapar_2162 or Vapar_2163 or Vapar_5030 or Vapar_5031 or Vapar_5149 or Vapar_5334 or Vapar_5335 | -
(S)-2-methylbutanoyl-CoA:enzyme N6-(dihydrolipoyl)lysine S-(2-methylbutanoyl)transferase | dihydrolipoylprotein + 2-methylbutanoyl-CoA ⇌ CoA + [Dihydrolipoyllysine-residue (2-methylpropanoyl)transferase] S-(2-methylbutanoyl)dihydrolipoyllysine | intracellular | 2.3.1.168 | Vapar_1012 or Vapar_1010 or Vapar_1011 or Vapar_2165 or Vapar_2173 or Vapar_5336 | -
2-methylpropanoyl-CoA:enzyme N6-(dihydrolipoyl)lysine S-(2-methylpropanoyl)transferase | dihydrolipoylprotein + isobutyryl-CoA ⇌ CoA + [Dihydrolipoyllysine-residue (2-methylpropanoyl)transferase] S-(2-methylpropanoyl)dihydrolipoyllysine | intracellular | 2.3.1.168 | Vapar_1012 | -
R07600 | H(+) + [Dihydrolipoyllysine-residue (2-methylpropanoyl)transferase] S-(2-methylpropanoyl)dihydrolipoyllysine + Thiamine diphosphate ⇌ 2-Methyl-1-hydroxypropyl-TPP + Enzyme N6-(lipoyl)lysine | intracellular | 1.2.4.4 | Vapar_1010 or Vapar_1011 | -
R07599 | 2 H(+) + 3-methyl-2-oxobutanoate + Thiamine diphosphate ⇌ CO(2) + 2-Methyl-1-hydroxypropyl-TPP | intracellular | 1.2.4.4 | Vapar_1010 or Vapar_1011 | -
R07601 | 2 H(+) + 4-methyl-2-oxopentanoate + Thiamine diphosphate ⇌ CO(2) + 3-Methyl-1-hydroxybutyl-TPP | intracellular | 1.2.4.4 | Vapar_1010 or Vapar_1011 | -
R07602 | H(+) + [Dihydrolipoyllysine-residue (2-methylpropanoyl)transferase] S-(3-methylbutanoyl)dihydrolipoyllysine + Thiamine diphosphate ⇌ 3-Methyl-1-hydroxybutyl-TPP + Enzyme N6-(lipoyl)lysine | intracellular | 1.2.4.4 | Vapar_1010 or Vapar_1011 | -
3-methylbutanoyl-CoA:enzyme N6-(dihydrolipoyl)lysine S-(3-methylbutanoyl)transferase | dihydrolipoylprotein + isovaleryl-CoA ⇌ CoA + [Dihydrolipoyllysine-residue (2-methylpropanoyl)transferase] S-(3-methylbutanoyl)dihydrolipoyllysine | intracellular | 2.3.1.168 | Vapar_1012 | -
3-Hydroxy-2-methylpropanoate:NAD+ oxidoreductase | 3-hydroxy-2-isobutyrate + NAD(+) ⇌ H(+) + NADH(2-) + (S)-methylmalonate semialdehyde | intracellular | 1.1.1.31, 1.1.1.35 | Vapar_5874 or Vapar_3253 or Vapar_5146 | -
(S)-Methylmalonate semialdehyde:NAD+ oxidoreductase | H2O + NAD(+) + (S)-methylmalonate semialdehyde ⇌ 2 H(+) + NADH(2-) + methylmalonate(2-) | intracellular | 1.2.1.3 | Vapar_0310 or Vapar_1043 or Vapar_1651 or Vapar_1732 or Vapar_2344 or Vapar_5690 or Vapar_6271 | -
(2S,3S)-3-hydroxy-2-methylbutanoyl-CoA:NAD+ oxidoreductase | H(+) + NADH(2-) + 2-methylacetoacetyl-CoA(4-) ⇌ (2S,3S)-3-hydroxy-2-methylbutanoyl-CoA(4-) + NAD(+) | intracellular | 1.1.1.178, 1.1.1.35 | Vapar_5874 | -
(2S,3S)-3-Hydroxy-2-methylbutanoyl-CoA hydro-liase | H2O + 2-methylbut-2-enoyl-CoA ⇌ (2S,3S)-3-hydroxy-2-methylbutanoyl-CoA(4-) | intracellular | 4.2.1.17 | Vapar_1778 or Vapar_3643 or Vapar_4646 or Vapar_5498 or Vapar_5872 or Vapar_5874 | -
L-leucine:NAD+ oxidoreductase (deaminating) | H(+) + NADH(2-) + NH4(+) + 4-methyl-2-oxopentanoate ⇌ L-leucine zwitterion + H2O + NAD(+) | intracellular | 1.4.1.9 | Vapar_0254 or Vapar_5244 | -
L-Leucine:2-oxoglutarate aminotransferase | 4-methyl-2-oxopentanoate + L-glutamate ⇌ L-leucine zwitterion + 2-oxoglutarate | intracellular | 2.6.1.42, 2.6.1.6, 2.6.1.67 | Vapar_0254 or Vapar_5244 | -
L-Valine:2-oxoglutarate aminotransferase | 3-methyl-2-oxobutanoate + L-glutamate ⇌ L-valine zwitterion + 2-oxoglutarate | intracellular | 2.6.1.42, 2.6.1.6 | Vapar_0254 or Vapar_5244 or Vapar_1830 | -
L-Isoleucine:2-oxoglutarate aminotransferase | 2-oxoglutarate + L-isoleucine zwitterion ⇌ (S)-3-methyl-2-oxovalerate + L-glutamate | intracellular | 2.6.1.42, 2.6.1.67 | Vapar_0254 or Vapar_5244 | -
L-Isoleucine:oxygen oxidoreductase (deaminating) | H2O + L-isoleucine zwitterion + dioxygen ⇌ NH4(+) + hydrogen peroxide + (S)-3-methyl-2-oxovalerate | intracellular | 1.4.3.2 | Vapar_0254 or Vapar_5244 | -
L-Valine:NAD+ oxidoreductase(deaminating) | H(+) + NADH(2-) + NH4(+) + 3-methyl-2-oxobutanoate ⇌ L-valine zwitterion + H2O + NAD(+) | intracellular | 1.4.1.23, 1.4.1.9 | Vapar_0254 or Vapar_1830 or Vapar_5244 | -
L-3-amino-isobutanoate:2-oxoglutarate aminotransferase | 2-oxoglutarate + (S)-3-aminoisobutyric acid zwitterion ⇌ L-glutamate + (S)-methylmalonate semialdehyde | intracellular | 2.6.1.22 | Vapar_4695 | -
L-Alanine:3-oxopropanoate aminotransferase | L-alanine zwitterion + (S)-methylmalonate semialdehyde ⇌ (S)-3-aminoisobutyric acid zwitterion + pyruvate | intracellular | 2.6.1.18 | Vapar_1578 or Vapar_4788 | -
(R)-Methylmalonyl-CoA CoA-carbonylmutase | succinyl-CoA(5-) ⇌ (R)-methylmalonyl-CoA(5-) | intracellular | 5.4.99.2 | Vapar_2127 | -
(S)-3-Hydroxyisobutyryl-CoA hydro-lyase | H2O + methacrylyl-CoA ⇌ (S)-3-hydroxyisobutyryl-CoA | intracellular | 4.2.1.17 | Vapar_1778 or Vapar_3643 or Vapar_4646 or Vapar_5498 or Vapar_5872 or Vapar_5874 | -
2-methylpropanoyl-CoA:(acceptor) 2,3-oxidoreductase | AH2 + methacrylyl-CoA ⇌ isobutyryl-CoA + an oxidized electron acceptor | intracellular | 1.3.8.1, 1.3.8.7, 1.3.99.-, 1.3.99.12 | Vapar_0443 or Vapar_1312 or Vapar_2628 or Vapar_4712 or Vapar_5041 or Vapar_5772 or Vapar_6158 or Vapar_6219 or Vapar_2922 | -
(S)-2-methylbutanoyl-CoA:acceptor 2,3-oxidoreductase | AH2 + 2-methylbut-2-enoyl-CoA ⇌ 2-methylbutanoyl-CoA + an oxidized electron acceptor | intracellular | 1.3.8.1, 1.3.8.7, 1.3.99.12, 1.3.99.2, 1.3.99.3 | Vapar_0443 or Vapar_1312 or Vapar_2628 or Vapar_4712 or Vapar_5041 or Vapar_5772 or Vapar_6158 or Vapar_6219 or Vapar_2922 | -

Genes: Vapar_2165, Vapar_2173, Vapar_5336, Vapar_2171, Vapar_2172, Vapar_5477, Vapar_5478, Vapar_1010, Vapar_1011, Vapar_1012, Vapar_2162, Vapar_2163, Vapar_5030, Vapar_5031, Vapar_5149, Vapar_5334, Vapar_5335, Vapar_0445, Vapar_0843, Vapar_1841, Vapar_2023, Vapar_2923, Vapar_4732, Vapar_5341, Vapar_5357, Vapar_5670, Vapar_5873, Vapar_0455, Vapar_1756, Vapar_2773, Vapar_3267, Vapar_4710, Vapar_3261, Vapar_3262, Vapar_4721, Vapar_4719, Vapar_4722, Vapar_1778, Vapar_3643, Vapar_4646, Vapar_5498, Vapar_5872, Vapar_5874, Vapar_4724, Vapar_0443, Vapar_1312, Vapar_2628, Vapar_4712, Vapar_5041, Vapar_5772, Vapar_6158, Vapar_6219, Vapar_0254, Vapar_5244, Vapar_1830, Vapar_0814, Vapar_3455, Vapar_3253, Vapar_5146, Vapar_2127, Vapar_2130, Vapar_2131, Vapar_0310, Vapar_1043, Vapar_1651, Vapar_1732, Vapar_2344, Vapar_5690, Vapar_6271, Vapar_3257, Vapar_3271, Vapar_4695, Vapar_2922, Vapar_1578, Vapar_4788